Nucleotide Metabolism in an organism or community that the file does not name
Subsystem of SRR9219989.asm1 (Gibbons-Lab/2021_microbiome_course_data), a genome-scale metabolic model of an organism or community that the file does not name. It holds 47 reactions and 19 genes.
The model file names no subsystems; reactions are grouped by the subsystem or pathway that their identifiers have in BiGG, VMH, KEGG or MetaCyc, so a group may be only a fragment of its pathway.

reaction | equation | compartment | EC | gene rule | PMID
ADK2: Adenylate kinase (Inorganic triphosphate) | AMP + Inorganic triphosphate <=> ADP + Diphosphate | cytosol | 2.7.4.3 | k141_45_19 | -
ADK2_1: Adenylate kinase (Inorganic triphosphate) | AMP + Inorganic triphosphate <=> ADP + Diphosphate | cytosol | - | k141_45_19 | -
AIRC4: NCAIR synthetase and NCAIR mutase | 5-amino-1-(5-phospho-D-ribosyl)imidazole + ATP + Bicarbonate => 5-amino-1-(5-phospho-D-ribosyl)imidazole-4-carboxylate + ADP + H+ + Phosphate | cytosol | - | k141_72_32 and k141_72_33 | -
ATPX5P: ATP pyridoxal 5'-phosphotransferase | ATP + Pyridoxamine => ADP + Pyridoxamine 5'-phosphate + H+ | cytosol | - | k141_44_28 | -
CBMKr2: Carbamate kinase | ATP + CO2 + Ammonium => ADP + Carbamoyl phosphate + 2 H+ | cytosol | - | k141_78_15 | -
ASPCT_2: Aspartate carbamoyltransferase | L-Aspartate + Carbamoyl phosphate => N-Carbamoyl-L-aspartate + H+ + Phosphate | cytosol | - | k141_61_115 | -
CDDTPP: DTTP cytidine 5'-phosphotransferase | Cytidine + DTTP <=> CMP + DTDP + H+ | cytosol | - | k141_186_39 | -
CTPS1: CTP synthase  NH3 | ATP + Ammonium + UTP => ADP + CTP + 2 H+ + Phosphate | cytosol | 6.3.4.2 | k141_189_85 | -
CYTDK1_1: Cytidine kinase (ATP) | ATP + Cytidine => ADP + CMP + H+ | cytosol | - | k141_186_39 | -
CYTDK2_1: Cytidine kinase (GTP) | Cytidine + GTP => CMP + GDP + H+ | cytosol | - | k141_186_39 | -
CYTK11_1: Cytidylate kinase (dCMP,dGTP) | Cytidine + DGTP <=> CMP + DGDP + H+ | cytosol | - | k141_186_39 | -
DACTPP: DATP cytidine 5'-phosphotransferase | Cytidine + DATP => CMP + DADP + H+ | cytosol | - | k141_186_39 | -
DAUPP: DATP uridine 5'-phosphotransferase | DATP + Uridine => DADP + UMP + H+ | cytosol | - | k141_186_39 | -
DCPP: DCTP cytidine 5'-phosphotransferase | Cytidine + DCTP => CMP + DCDP + H+ | cytosol | - | k141_186_39 | -
DGUPP: DGTP uridine 5'-phosphotransferase | DGTP + Uridine => DGDP + UMP + H+ | cytosol | - | k141_186_39 | -
DHORD6: Dihydoorotic acid dehydrogenase NAD | (S)-Dihydroorotate + Nicotinamide adenine dinucleotide => H+ + Nicotinamide adenine dinucleotide - reduced + Orotate | cytosol | - | k141_98_53 | -
DRBK_1: Deoxyribokinase | ATP + Deoxyribose => 2-Deoxy-D-ribose 5-phosphate + ADP + H+ | cytosol | - | k141_97_6 | -
DTUPP: DTTP uridine 5'-phosphotransferase | DTTP + Uridine => DTDP + UMP + H+ | cytosol | - | k141_186_39 | -
DUCYTP: DUTP cytidine 5'-phosphotransferase | Cytidine + DUTP => CMP + DUDP + H+ | cytosol | - | k141_186_39 | -
DUTPDP_1: DUTP diphosphatase | DUTP + H2O => DUMP + Diphosphate + H+ | cytosol | - | k141_85_105 | -
NTD1_1: 5'-nucleotidase (dUMP) | DUMP + H2O => Deoxyuridine + Phosphate | cytosol | - | k141_66_77 | -
DURIPP_1: Deoxyuridine phosphorylase | Deoxyuridine + Phosphate <=> 2-Deoxy-D-ribose 1-phosphate + Uracil | cytosol | - | k141_4_157 or k141_4_159 | -
PUNP2_1: Purine-nucleoside phosphorylase (Deoxyadenosine) | Deoxyadenosine + Phosphate <=> 2-Deoxy-D-ribose 1-phosphate + Adenine | cytosol | - | k141_4_157 | -
PUNP4_1: Purine-nucleoside phosphorylase (Deoxyguanosine) | Deoxyguanosine + Phosphate <=> 2-Deoxy-D-ribose 1-phosphate + Guanine | cytosol | - | k141_4_157 | -
PUNP6_1: Purine-nucleoside phosphorylase (Deoxyinosine) | Deoxyinosine + Phosphate <=> 2-Deoxy-D-ribose 1-phosphate + Hypoxanthine | cytosol | - | k141_4_157 | -
PUNP5_1: Purine-nucleoside phosphorylase (Inosine) | Inosine + Phosphate <=> Hypoxanthine + Alpha-D-Ribose 1-phosphate | cytosol | - | k141_4_157 | -
PUNP1_1: Purine-nucleoside phosphorylase (Adenosine) | Adenosine + Phosphate <=> Adenine + Alpha-D-Ribose 1-phosphate | cytosol | - | k141_4_157 | -
PUNP7_1: Purine-nucleoside phosphorylase (Xanthosine) | Phosphate + Xanthosine <=> Alpha-D-Ribose 1-phosphate + Xanthine | cytosol | - | k141_4_157 | -
PYNP1_1: Pyrimidine-nucleoside phosphorylase (cytosine) | Cytidine + Phosphate <=> Cytosine + Alpha-D-Ribose 1-phosphate | cytosol | - | k141_4_159 | -
DUUPP: DUTP uridine 5'-phosphotransferase | DUTP + Uridine => DUDP + UMP + H+ | cytosol | - | k141_186_39 | -
GLUTRS_3: Glutamyl-tRNA synthetase | ATP + L-Glutamate + TRNA (Glu) => AMP + L-Glutamyl-tRNA(Glu) + Diphosphate | cytosol | - | k141_143_104 | -
MCSNAH: 5-Methylcytosine aminohydrolase | 5-Methylcytosine + H2O + H+ => Ammonium + Thymine | cytosol | 3.5.4.1 | k141_237_56 or k141_87_35 | -
NTPP10_1: Nucleoside triphosphate pyrophosphorylase (ditp) | DITP(4-) + H2O => DIMP C10H12N4O7P + Diphosphate + H+ | cytosol | - | k141_78_96 | -
NTPP11_1: Nucleoside triphosphate pyrophosphorylase (xtp) | H2O + XTP => Diphosphate + Xanthosine 5'-phosphate + H+ | cytosol | - | k141_78_96 | -
NTPP1_1: Nucleoside triphosphate pyrophosphorylase (dgtp) | DGTP + H2O => DGMP + Diphosphate + H+ | cytosol | - | k141_78_96 | -
NTPP2_1: Nucleoside triphosphate pyrophosphorylase (gtp) | GTP + H2O => GMP + Diphosphate + H+ | cytosol | - | k141_78_96 | -
NTPP8_1: Nucleoside triphosphate pyrophosphorylase (utp) | H2O + UTP => Diphosphate + UMP + H+ | cytosol | - | k141_78_96 | -
NTPP9_1: Nucleoside triphosphate pyrophosphorylase (itp) | H2O + ITP => IMP + Diphosphate + H+ | cytosol | - | k141_78_96 | -
PUNP3_1: Purine-nucleoside phosphorylase (Guanosine) | Guanosine + Phosphate => Guanine + Alpha-D-Ribose 1-phosphate | cytosol | - | k141_4_157 | -
PYNP2r_1: Pyrimidine-nucleoside phosphorylase (uracil) | Phosphate + Uridine => Alpha-D-Ribose 1-phosphate + Uracil | cytosol | - | k141_4_159 | -
UCPP: UTP cytidine 5'-phosphotransferase | Cytidine + UTP => CMP + UDP + H+ | cytosol | - | k141_186_39 | -
UDCTPP: DCTP uridine 5'-phosphotransferase | DCTP + Uridine => DCDP + UMP + H+ | cytosol | - | k141_186_39 | -
UDUPP: UTP uridine 5'-phosphotransferase | Uridine + UTP => UDP + UMP + H+ | cytosol | - | k141_186_39 | -
URIK1_1: Uridine kinase (ATP:Uridine) | ATP + Uridine => ADP + UMP + H+ | cytosol | - | k141_186_39 | -
URIK2_1: Uridine kinase (GTP:Uridine) | GTP + Uridine => GDP + UMP + H+ | cytosol | - | k141_186_39 | -
URIK3_1: Uridine kinase (ITP:Uridine) | ITP + Uridine => IDP + UMP + H+ | cytosol | - | k141_186_39 | -
UUPP: ITP cytidine 5'-phosphotransferase | Cytidine + ITP => CMP + IDP + H+ | cytosol | - | k141_98_88 | -